AGORA2 Streptococcus agalactiae MRI Z1 217: Methionine and cysteine metabolism
Organism: Streptococcus agalactiae MRI Z1 217
24 reactions and 30 genes.

- Acetyl-CoA + L-homoserine ⇌ O-Acetyl-L-homoserine + CoA in the cytosol. homoserine O-trans-acetylase (EC 2.3.1.31), no gene assigned.
- O-Acetyl-L-homoserine + Reduced thioredoxin + thiosulfate(2-) ⇌ Acetate + H+ + L-homocysteine + Sulfite + Oxidized thioredoxin in the cytosol. O-Acetyl-L-homoserine acetate-lyase (EC 2.5.1.49), no gene assigned.
- O-Acetyl-L-serine + Reduced thioredoxin + thiosulfate(2-) ⇌ Acetate + L-cysteine + H+ + Sulfite + Oxidized thioredoxin in the cytosol. cysteine synthase (Thiosulfate) (EC 2.5.1.47), encoded by SAG0165_RS16490.
- L-cysteine + H2O → Hydrogen sulfide + Ammonium + Pyruvate in the cytosol. Cysteine Desulfhydrase (EC 4.4.1.1), encoded by SAG0165_RS22045.
- O-Acetyl-L-serine + Hydrogen sulfide → Acetate + L-cysteine + H+ in the cytosol. cysteine synthase (EC 2.5.1.47), encoded by 1154880.3.713_5.peg.
- 3-Sulfolactate ⇌ H+ + Pyruvate + Sulfite in the cytosol. 3-sulfolactate bisulfite-lyase, encoded by SAG0165_RS20915 or gloA.
- 3-mercaptopyruvate + Sulfite → Pyruvate + thiosulfate(2-) in the cytosol. 3-Mercaptopyruvate:Cyanide Sulfurtransferase (EC 2.8.1.2), encoded by SAG0165_RS17820 or WP_000009965.1.
- L-Methionine Sulfoxide + Reduced thioredoxin ⇌ H2O + L-methionine + Oxidized thioredoxin in the cytosol. L-methionine-S-oxide reductase, reversible (EC 1.8.4.13, 1.8.4.14), encoded by SAG0165_RS16625.
- ATP + H2O + L-methionine → S-Adenosyl-L-methionine + phosphate + Diphosphate in the cytosol. Methionine Adenosyltransferase (EC 2.5.1.6), encoded by SAG0165_RS21700 or SAG0165_RS15735.
- 5 Methyltetrahydropteroyltri L glutamate + S-Adenosyl-L-homocysteine + H+ ⇌ S-Adenosyl-L-methionine + Tetrahydropteroyltri L glutamate in the cytosol. Methyltransferase (EC 2.1.1.-), encoded by WP_000241573.1 or SAG0165_RS14425.
- 3 S-Adenosyl-L-methionine ⇌ 3 5-Methylthioadenosine + 4 H+ + Nicotianamine in the cytosol. S-adenosyl-L-methionine:S-adenosyl-L-methionine 3-amino-3-carboxypropyltransferase, encoded by SAG0165_RS16490.
- S-Adenosyl-L-methionine + L-homocysteine → S-Adenosyl-L-homocysteine + H+ + L-methionine in the cytosol. homocysteine S-methyltransferase (EC 2.1.1.10), encoded by 1154880.3.58.peg.
- S-Adenosyl-L-homocysteine + H2O ⇌ Adenosine + L-homocysteine in the cytosol. Adenosylhomocysteinase (EC 3.3.1.1), encoded by WP_000158744.1 or SAG0165_RS13620 or WP_000128169.1.
- L-homocysteine + L-serine → L-cystathionine + H2O in the cytosol. Cystathionine Beta-Synthase (EC 4.2.1.22), encoded by 1154880.3.713_5.peg.
- L-cystathionine + H2O → L-homocysteine + Ammonium + Pyruvate in the cytosol. cystathionine b-lyase (EC 4.4.1.8), encoded by 1154880.3.1828_18.peg.
- L-homocysteine + S-Methyl-L-methionine → H+ + 2 L-methionine in the cytosol. Homocysteine Methyltransferase (EC 2.1.1.10), encoded by SAG0165_RS13155 or WP_000532338.1.
- 5-Methyltetrahydrofolate + L-homocysteine ⇌ H+ + L-methionine + 5,6,7,8-Tetrahydrofolate in the cytosol. 5-MethyltetrahydrofolateL-homocysteine S-methyltransferase (EC 2.1.1.13), no gene assigned.
- 5 Methyltetrahydropteroyltri L glutamate + L-homocysteine → L-methionine + Tetrahydropteroyltri L glutamate in the cytosol. 5 methyltetrahydropteroyltriglutamate homocysteine S methyltransferase (EC 2.1.1.14), encoded by 1154880.3.310_18.peg.
- S-Adenosyl-L-homocysteine + H2O ⇌ Adenine + S-Ribosyl-L-homocysteine in the cytosol. S-adenosylhomocysteine nucleosidase reversible (EC 3.2.2.9), encoded by SAG0165_RS16730 and SAG0165_RS16730.
- S-Ribosyl-L-homocysteine → 4,5-dihydroxy-2,3-pentanedione + L-homocysteine in the cytosol. S-ribosylhomocysteine cleavage enzyme (EC 4.4.1.21), encoded by WP_000159884.1 or SAG0165_RS17295.
- 3-Mercaptolactate + NAD+ ⇌ H+ + 3-mercaptopyruvate + NADH in the cytosol. 3-Mercaptolactate:NAD+ Oxidoreductase (EC 1.1.1.27), encoded by SAG0165_RS15705 or SAG0165_RS18935 or WP_000197060.1 or QOR44_RS04470.
- hydrogen cyanide + 3-mercaptopyruvate → H+ + Pyruvate + thiocyanate in the cytosol. 3-Mercaptopyruvate Sulfurtransferase (EC 2.8.1.2), encoded by SAG0165_RS17820 or WP_000009965.1.
- Acetyl-CoA + L-serine → O-Acetyl-L-serine + CoA in the cytosol. Serine acetyltransferase (EC 2.3.1.30), encoded by 1154880.3.1785_1.peg.
- L-serine → Ammonium + Pyruvate in the cytosol. L-Serine Ammonia-Lyase Ec:4.3.1.17, encoded by SAG0165_RS20145 and SAG0165_RS20150.